Genome-scale model of Yarrowia lipolytica W29 (yhong075-sketch/iyali26_gem): Pentose phosphate pathway
Organism: Yarrowia lipolytica
13 reactions and 12 genes.

1. deoxyribokinase (R263), EC 2.7.1.15
   ATP + 2-deoxy-D-ribose => ADP + 2-deoxy-D-ribose 5-phosphate  (cytoplasm)
   Genes: YALI1_B19576g [YALI1B19576g]
   MetaNetX MNXR175722

2. ribokinase (R701), EC 2.7.1.15
   ATP + D-ribose => ADP + ribose-5-phosphate  (cytoplasm)
   Genes: YALI1_B19576g [YALI1B19576g]
   MetaNetX MNXR175722

3. ribose-5-phosphate isomerase (R712), EC 5.3.1.6
   D-ribulose 5-phosphate <=> ribose-5-phosphate  (cytoplasm)
   Genes: COBRAProtein609 [YALI1B09025g] or COBRAProtein610 [YALI1F02518g]
   KEGG R01056; MetaNetX MNXR189850

4. transketolase 1 (R765), EC 2.2.1.1
   ribose-5-phosphate + D-xylulose 5-phosphate <=> glyceraldehyde 3-phosphate + sedoheptulose 7-phosphate + 2 H+_p+1  (cytoplasm)
   Genes: COBRAProtein646 [YALI1E07744g]
   MetaNetX MNXR104868

5. transketolase 2 (R766), EC 2.2.1.1
   D-erythrose 4-phosphate + D-xylulose 5-phosphate <=> D-fructose 6-phosphate + glyceraldehyde 3-phosphate + 4 H+_p+1  (cytoplasm)
   Genes: COBRAProtein646 [YALI1E07744g]
   MetaNetX MNXR146555

6. ATP:D-Gluconate 6-phosphotransferase (R1911), EC 2.7.1.12
   ATP + D-gluconate + H+_p+1 => ADP + 6-phospho-D-gluconate  (cytoplasm)
   Genes: YALI1_F11199g [YALI1F11199g]
   Rhea 19433, 19434; KEGG R01737; MetaNetX MNXR100390

7. phosphogluconate dehydrogenase (R639), EC 1.1.1.44
   NADP(+)_C21H28N7O17P3 + 6-phospho-D-gluconate => NADPH + CO2 + D-ribulose 5-phosphate + H+_p+1  (cytoplasm)
   Genes: YALI1_B20462g [YALI1B20462g]
   Rhea 10116, 10117; KEGG R01528; MetaNetX MNXR100389

8. D-Gluconate:NADP+ 5-oxidoreductase (R2000), EC 1.1.1.-, 1.1.1.69
   H+_p+1 + NADPH + 5-Keto-D-Gluconic Acid => NADP(+)_C21H28N7O17P3 + D-gluconate  (cytoplasm)
   Rhea 23936, 23937; KEGG R01740; MetaNetX MNXR95065

9. glucose 6-phosphate dehydrogenase (R325), EC 1.1.1.49, 1.1.1.47, 1.1.1.363
   NADP(+)_C21H28N7O17P3 + D-glucose 6-phosphate => H+_p+1 + NADPH + 6-O-phosphono-D-glucono-1,5-lactone  (cytoplasm)
   Genes: COBRAProtein359 [YALI1E26811g]
   Rhea 15841, 15842; KEGG R00835; MetaNetX MNXR192434

10. 6-phosphogluconolactonase (R71), EC 3.1.1.31
   H2O + 6-O-phosphono-D-glucono-1,5-lactone => 6-phospho-D-gluconate  (cytoplasm)
   Genes: YALI1_C26276g [YALI1C26276g] or COBRAProtein70 [YALI1E14505g]
   Rhea 12556, 12557; KEGG R02035; MetaNetX MNXR188641

11. ribulose 5-phosphate 3-epimerase (R714), EC 5.1.3.1
   D-ribulose 5-phosphate <=> D-xylulose 5-phosphate  (cytoplasm)
   Genes: YALI1_C16621g [YALI1C16621g]
   Rhea 13677, 13678; KEGG R01529; MetaNetX MNXR104083

12. transaldolase (R764), EC 2.2.1.2
   glyceraldehyde 3-phosphate + sedoheptulose 7-phosphate <=> D-erythrose 4-phosphate + D-fructose 6-phosphate  (cytoplasm)
   Genes: YALI1_F20914g [YALI1F20914g]
   Rhea 17053, 17054; KEGG R01827, R08575; MetaNetX MNXR112107

13. phosphofructokinase (s7p) (R637), EC 2.7.1.11
   ATP + sedoheptulose 7-phosphate => ADP + sedoheptulose 1,7-bisphosphate  (cytoplasm)
   Genes: COBRAProtein563 [YALI1D20222g]
   Rhea 31443, 31444; KEGG R01843; MetaNetX MNXR145949

Genes: YALI1_C26276g, COBRAProtein70, YALI1_B19576g, COBRAProtein359, COBRAProtein563, YALI1_B20462g, COBRAProtein609, COBRAProtein610, YALI1_C16621g, YALI1_F20914g, COBRAProtein646, YALI1_F11199g